Metabolic pathways - Nostoc sp. PCC 7120 (part 1 of 6)
KEGG pathway ana01100
Organism: Nostoc sp. PCC 7120 (Prokaryotes > Bacteria > Cyanobacteriota > Nostoc)
The steps and any description are KEGG's general ones. This genome's genes are matched to them by orthology.
Class: Pathway map

[Fatty acid biosynthesis, elongation (module M00083, complete in this genome)]
1. Acetyl-[acyl-carrier protein] + Malonyl-[acyl-carrier protein] <=> Acetoacetyl-[acp]. Acetyl-[acyl-carrier protein] + Malonyl-[acyl-carrier protein] <=> Acetoacetyl-[acp] + CO2 + Acyl-carrier protein (R04355, EC 2.3.1.179). Catalysed by 3-oxoacyl-[acyl-carrier-protein] synthase II: all4286, alr3343.
2. Acetoacetyl-[acp] <=> (3R)-3-Hydroxybutanoyl-[acyl-carrier protein]. (3R)-3-Hydroxybutanoyl-[acyl-carrier protein] + NADP+ <=> Acetoacetyl-[acp] + NADPH + H+ (R04533, EC 1.1.1.100). Catalysed by 3-oxoacyl-[acyl-carrier protein] reductase: fabG (alr1894).
3. (3R)-3-Hydroxybutanoyl-[acyl-carrier protein] <=> But-2-enoyl-[acyl-carrier protein]. (3R)-3-Hydroxybutanoyl-[acyl-carrier protein] <=> But-2-enoyl-[acyl-carrier protein] + H2O (R04428, EC 4.2.1.59). Catalysed by 3-hydroxyacyl-[acyl-carrier-protein] dehydratase: alr2271.
4. But-2-enoyl-[acyl-carrier protein] <=> Butyryl-[acp]. Butyryl-[acp] + NAD+ <=> But-2-enoyl-[acyl-carrier protein] + NADH + H+ (R04429, EC 1.3.1.9). Catalysed by enoyl-[acyl-carrier protein] reductase I: all4391. Alternatively: Butyryl-[acp] + NADP+ <=> But-2-enoyl-[acyl-carrier protein] + NADPH + H+ (R04430, EC 1.3.1.10). Catalysed by enoyl-[acyl-carrier protein] reductase I: all4391.
5. Butyryl-[acp] + Malonyl-[acyl-carrier protein] <=> 3-Oxohexanoyl-[acp]. Butyryl-[acp] + Malonyl-[acyl-carrier protein] <=> 3-Oxohexanoyl-[acp] + CO2 + Acyl-carrier protein (R04952, EC 2.3.1.179). Catalysed by 3-oxoacyl-[acyl-carrier-protein] synthase II: all4286, alr3343.
6. 3-Oxohexanoyl-[acp] <=> (3R)-3-Hydroxyhexanoyl-[acyl-carrier protein]. (3R)-3-Hydroxyhexanoyl-[acyl-carrier protein] + NADP+ <=> 3-Oxohexanoyl-[acp] + NADPH + H+ (R04953, EC 1.1.1.100). Catalysed by 3-oxoacyl-[acyl-carrier protein] reductase: fabG.
7. (3R)-3-Hydroxyhexanoyl-[acyl-carrier protein] <=> trans-Hex-2-enoyl-[acp]. (3R)-3-Hydroxyhexanoyl-[acyl-carrier protein] <=> trans-Hex-2-enoyl-[acp] + H2O (R04954, EC 4.2.1.59). Catalysed by 3-hydroxyacyl-[acyl-carrier-protein] dehydratase: alr2271.
8. trans-Hex-2-enoyl-[acp] <=> Hexanoyl-[acp]. Hexanoyl-[acp] + NAD+ <=> trans-Hex-2-enoyl-[acp] + NADH + H+ (R04955, EC 1.3.1.9). Catalysed by enoyl-[acyl-carrier protein] reductase I: all4391. Alternatively: Hexanoyl-[acp] + NADP+ <=> trans-Hex-2-enoyl-[acp] + NADPH + H+ (R04956, EC 1.3.1.10). Catalysed by enoyl-[acyl-carrier protein] reductase I: all4391.
9. Hexanoyl-[acp] + Malonyl-[acyl-carrier protein] <=> 3-Oxooctanoyl-[acp]. Hexanoyl-[acp] + Malonyl-[acyl-carrier protein] <=> 3-Oxooctanoyl-[acp] + CO2 + Acyl-carrier protein (R04957, EC 2.3.1.179). Catalysed by 3-oxoacyl-[acyl-carrier-protein] synthase II: all4286, alr3343.
10. 3-Oxooctanoyl-[acp] <=> (3R)-3-Hydroxyoctanoyl-[acyl-carrier protein]. (3R)-3-Hydroxyoctanoyl-[acyl-carrier protein] + NADP+ <=> 3-Oxooctanoyl-[acp] + NADPH + H+ (R04536, EC 1.1.1.100). Catalysed by 3-oxoacyl-[acyl-carrier protein] reductase: fabG.
11. (3R)-3-Hydroxyoctanoyl-[acyl-carrier protein] <=> trans-Oct-2-enoyl-[acp]. (3R)-3-Hydroxyoctanoyl-[acyl-carrier protein] <=> trans-Oct-2-enoyl-[acp] + H2O (R04537, EC 4.2.1.59). Catalysed by 3-hydroxyacyl-[acyl-carrier-protein] dehydratase: alr2271.
12. trans-Oct-2-enoyl-[acp] <=> Octanoyl-[acp]. Octanoyl-[acp] + NAD+ <=> trans-Oct-2-enoyl-[acp] + NADH + H+ (R04958, EC 1.3.1.9). Catalysed by enoyl-[acyl-carrier protein] reductase I: all4391. Alternatively: Octanoyl-[acp] + NADP+ <=> trans-Oct-2-enoyl-[acp] + NADPH + H+ (R04959, EC 1.3.1.10). Catalysed by enoyl-[acyl-carrier protein] reductase I: all4391.
13. Octanoyl-[acp] + Malonyl-[acyl-carrier protein] <=> 3-Oxodecanoyl-[acp]. Octanoyl-[acp] + Malonyl-[acyl-carrier protein] <=> 3-Oxodecanoyl-[acp] + CO2 + Acyl-carrier protein (R04960, EC 2.3.1.179). Catalysed by 3-oxoacyl-[acyl-carrier-protein] synthase II: all4286, alr3343.
14. 3-Oxodecanoyl-[acp] <=> (3R)-3-Hydroxydecanoyl-[acyl-carrier protein]. (3R)-3-Hydroxydecanoyl-[acyl-carrier protein] + NADP+ <=> 3-Oxodecanoyl-[acp] + NADPH (R04534, EC 1.1.1.100). Catalysed by 3-oxoacyl-[acyl-carrier protein] reductase: fabG.
15. (3R)-3-Hydroxydecanoyl-[acyl-carrier protein] <=> trans-Dec-2-enoyl-[acp]. (3R)-3-Hydroxydecanoyl-[acyl-carrier protein] <=> trans-Dec-2-enoyl-[acp] + H2O (R04535, EC 4.2.1.59). Catalysed by 3-hydroxyacyl-[acyl-carrier-protein] dehydratase: alr2271.
16. trans-Dec-2-enoyl-[acp] <=> Decanoyl-[acp]. Decanoyl-[acp] + NAD+ <=> trans-Dec-2-enoyl-[acp] + NADH + H+ (R04961, EC 1.3.1.9). Catalysed by enoyl-[acyl-carrier protein] reductase I: all4391. Alternatively: Decanoyl-[acp] + NADP+ <=> trans-Dec-2-enoyl-[acp] + NADPH + H+ (R04962, EC 1.3.1.10). Catalysed by enoyl-[acyl-carrier protein] reductase I: all4391.
17. Decanoyl-[acp] + Malonyl-[acyl-carrier protein] <=> 3-Oxododecanoyl-[acp]. Decanoyl-[acp] + Malonyl-[acyl-carrier protein] <=> 3-Oxododecanoyl-[acp] + CO2 + Acyl-carrier protein (R04963, EC 2.3.1.179). Catalysed by 3-oxoacyl-[acyl-carrier-protein] synthase II: all4286, alr3343.
18. 3-Oxododecanoyl-[acp] <=> (3R)-3-Hydroxydodecanoyl-[acyl-carrier protein]. (3R)-3-Hydroxydodecanoyl-[acyl-carrier protein] + NADP+ <=> 3-Oxododecanoyl-[acp] + NADPH + H+ (R04964, EC 1.1.1.100). Catalysed by 3-oxoacyl-[acyl-carrier protein] reductase: fabG.
19. (3R)-3-Hydroxydodecanoyl-[acyl-carrier protein] <=> trans-Dodec-2-enoyl-[acp]. (3R)-3-Hydroxydodecanoyl-[acyl-carrier protein] <=> trans-Dodec-2-enoyl-[acp] + H2O (R04965, EC 4.2.1.59). Catalysed by 3-hydroxyacyl-[acyl-carrier-protein] dehydratase: alr2271.
20. trans-Dodec-2-enoyl-[acp] <=> Dodecanoyl-[acyl-carrier protein]. Dodecanoyl-[acyl-carrier protein] + NAD+ <=> trans-Dodec-2-enoyl-[acp] + NADH + H+ (R04724, EC 1.3.1.9). Catalysed by enoyl-[acyl-carrier protein] reductase I: all4391. Alternatively: Dodecanoyl-[acyl-carrier protein] + NADP+ <=> trans-Dodec-2-enoyl-[acp] + NADPH + H+ (R04725, EC 1.3.1.10). Catalysed by enoyl-[acyl-carrier protein] reductase I: all4391.
21. Dodecanoyl-[acyl-carrier protein] + Malonyl-[acyl-carrier protein] <=> 3-Oxotetradecanoyl-[acp]. Dodecanoyl-[acyl-carrier protein] + Malonyl-[acyl-carrier protein] <=> 3-Oxotetradecanoyl-[acp] + CO2 + Acyl-carrier protein (R04726, EC 2.3.1.179). Catalysed by 3-oxoacyl-[acyl-carrier-protein] synthase II: all4286, alr3343.
22. 3-Oxotetradecanoyl-[acp] <=> (3R)-3-Hydroxytetradecanoyl-[acyl-carrier protein]. (3R)-3-Hydroxytetradecanoyl-[acyl-carrier protein] + NADP+ <=> 3-Oxotetradecanoyl-[acp] + NADPH + H+ (R04566, EC 1.1.1.100). Catalysed by 3-oxoacyl-[acyl-carrier protein] reductase: fabG.
23. (3R)-3-Hydroxytetradecanoyl-[acyl-carrier protein] <=> trans-Tetradec-2-enoyl-[acp]. (3R)-3-Hydroxytetradecanoyl-[acyl-carrier protein] <=> trans-Tetradec-2-enoyl-[acp] + H2O (R04568, EC 4.2.1.59). Catalysed by 3-hydroxyacyl-[acyl-carrier-protein] dehydratase: alr2271.
24. trans-Tetradec-2-enoyl-[acp] <=> Tetradecanoyl-[acp]. Tetradecanoyl-[acp] + NAD+ <=> trans-Tetradec-2-enoyl-[acp] + NADH + H+ (R04966, EC 1.3.1.9). Catalysed by enoyl-[acyl-carrier protein] reductase I: all4391. Alternatively: Tetradecanoyl-[acp] + NADP+ <=> trans-Tetradec-2-enoyl-[acp] + NADPH + H+ (R04967, EC 1.3.1.10). Catalysed by enoyl-[acyl-carrier protein] reductase I: all4391.
25. Tetradecanoyl-[acp] + Malonyl-[acyl-carrier protein] <=> 3-Oxohexadecanoyl-[acp]. Tetradecanoyl-[acp] + Malonyl-[acyl-carrier protein] <=> 3-Oxohexadecanoyl-[acp] + CO2 + Acyl-carrier protein (R04968, EC 2.3.1.179). Catalysed by 3-oxoacyl-[acyl-carrier-protein] synthase II: all4286, alr3343.
26. 3-Oxohexadecanoyl-[acp] <=> (3R)-3-Hydroxypalmitoyl-[acyl-carrier protein]. (3R)-3-Hydroxypalmitoyl-[acyl-carrier protein] + NADP+ <=> 3-Oxohexadecanoyl-[acp] + NADPH + H+ (R04543, EC 1.1.1.100). Catalysed by 3-oxoacyl-[acyl-carrier protein] reductase: fabG.
27. (3R)-3-Hydroxypalmitoyl-[acyl-carrier protein] <=> trans-Hexadec-2-enoyl-[acp]. (3R)-3-Hydroxypalmitoyl-[acyl-carrier protein] <=> trans-Hexadec-2-enoyl-[acp] + H2O (R04544, EC 4.2.1.59). Catalysed by 3-hydroxyacyl-[acyl-carrier-protein] dehydratase: alr2271.
28. trans-Hexadec-2-enoyl-[acp] <=> Hexadecanoyl-[acp]. Hexadecanoyl-[acp] + NAD+ <=> trans-Hexadec-2-enoyl-[acp] + NADH + H+ (R04969, EC 1.3.1.9). Catalysed by enoyl-[acyl-carrier protein] reductase I: all4391. Alternatively: Hexadecanoyl-[acp] + NADP+ <=> trans-Hexadec-2-enoyl-[acp] + NADPH + H+ (R04970, EC 1.3.1.10). Catalysed by enoyl-[acyl-carrier protein] reductase I: all4391.

[Reductive pentose phosphate cycle (Calvin cycle) (module M00165, complete in this genome)]
1. CO2 + D-Ribulose 1,5-bisphosphate <=> 3-Phospho-D-glycerate. D-Ribulose 1,5-bisphosphate + CO2 + H2O <=> 2 3-Phospho-D-glycerate (R00024, EC 4.1.1.39). Catalysed by ribulose-bisphosphate carboxylase large chain: rbcL (alr1524); ribulose-bisphosphate carboxylase small chain: rbcS (alr1526).
2. 3-Phospho-D-glycerate <=> 3-Phospho-D-glyceroyl phosphate. ATP + 3-Phospho-D-glycerate <=> ADP + 3-Phospho-D-glyceroyl phosphate (R01512, EC 2.7.2.3). Catalysed by phosphoglycerate kinase: all4131.
3. 3-Phospho-D-glyceroyl phosphate <=> D-Glyceraldehyde 3-phosphate. D-Glyceraldehyde 3-phosphate + Orthophosphate + NAD+ <=> 3-Phospho-D-glyceroyl phosphate + NADH + H+ (R01061, EC 1.2.1.12, 1.2.1.59). Catalysed by glyceraldehyde 3-phosphate dehydrogenase (phosphorylating): gap1 (all2566); glyceraldehyde-3-phosphate dehydrogenase (NAD(P)+) (phosphorylating): gap2 (all5062). Alternatively: D-Glyceraldehyde 3-phosphate + Orthophosphate + NADP+ <=> 3-Phospho-D-glyceroyl phosphate + NADPH + H+ (R01063, EC 1.2.1.59). Catalysed by glyceraldehyde-3-phosphate dehydrogenase (NAD(P)+) (phosphorylating): gap2.
4. D-Glyceraldehyde 3-phosphate <=> Glycerone phosphate (R01015, EC 5.3.1.1). Catalysed by triosephosphate isomerase (TIM): alr4385.
5. D-Glyceraldehyde 3-phosphate + Glycerone phosphate <=> D-Fructose 1,6-bisphosphate. D-Fructose 1,6-bisphosphate <=> Glycerone phosphate + D-Glyceraldehyde 3-phosphate (R01068, EC 4.1.2.13). Catalysed by fructose-bisphosphate aldolase, class II: fda (all4563); fructose-bisphosphate aldolase, class I: all3735.
6. D-Fructose 1,6-bisphosphate <=> D-Fructose 6-phosphate. D-Fructose 1,6-bisphosphate + H2O <=> D-Fructose 6-phosphate + Orthophosphate (R00762, EC 3.1.3.11). Catalysed by fructose-1,6-bisphosphatase I: fbp (all4021); fructose-1,6-bisphosphatase II / sedoheptulose-1,7-bisphosphatase: alr1041.
7. D-Fructose 6-phosphate + D-Glyceraldehyde 3-phosphate <=> D-Erythrose 4-phosphate + D-Xylulose 5-phosphate (R01067, EC 2.2.1.1). Catalysed by transketolase: all4052, alr3344.
8. D-Erythrose 4-phosphate + Glycerone phosphate <=> Sedoheptulose 1,7-bisphosphate. Sedoheptulose 1,7-bisphosphate <=> Glycerone phosphate + D-Erythrose 4-phosphate (R01829, EC 4.1.2.13). Catalysed by fructose-bisphosphate aldolase, class II: fda; fructose-bisphosphate aldolase, class I: all3735.
9. From the product of step 7: D-Erythrose 4-phosphate + D-Fructose 6-phosphate <=> Sedoheptulose 7-phosphate + D-Glyceraldehyde 3-phosphate. Sedoheptulose 7-phosphate + D-Glyceraldehyde 3-phosphate <=> D-Erythrose 4-phosphate + D-Fructose 6-phosphate (R08575, EC 2.2.1.2). Catalysed by transaldolase: tal (all2563), tal (all4020).
10. From the product of step 8: Sedoheptulose 1,7-bisphosphate <=> Sedoheptulose 7-phosphate. Sedoheptulose 1,7-bisphosphate + H2O <=> Sedoheptulose 7-phosphate + Orthophosphate (R01845, EC 3.1.3.11, 3.1.3.37). Catalysed by fructose-1,6-bisphosphatase II / sedoheptulose-1,7-bisphosphatase: alr1041.
11. Sedoheptulose 7-phosphate + D-Glyceraldehyde 3-phosphate <=> D-Ribose 5-phosphate + D-Xylulose 5-phosphate (R01641, EC 2.2.1.1). Catalysed by transketolase: all4052, alr3344.
12. D-Ribose 5-phosphate <=> D-Ribulose 5-phosphate (R01056, EC 5.3.1.6). Catalysed by ribose 5-phosphate isomerase A: all0888.
13. From the product of step 11: D-Xylulose 5-phosphate <=> D-Ribulose 5-phosphate. D-Ribulose 5-phosphate <=> D-Xylulose 5-phosphate (R01529, EC 5.1.3.1). Catalysed by ribulose-phosphate 3-epimerase: alr0782.
14. D-Ribulose 5-phosphate <=> D-Ribulose 1,5-bisphosphate. ATP + D-Ribulose 5-phosphate <=> ADP + D-Ribulose 1,5-bisphosphate (R01523, EC 2.7.1.19). Catalysed by phosphoribulokinase: alr2350, prk (alr4123).

[Tocopherol/tocotorienol biosynthesis, homogentisate + phytyl/geranylgeranyl-PP => tocopherol/tocotorienol (module M00112, complete in this genome)]
1. Phytyl diphosphate + Homogentisate <=> 2-Methyl-6-phytylquinol. Phytyl diphosphate + Homogentisate <=> 2-Methyl-6-phytylquinol + Diphosphate + CO2 (R07500, EC 2.5.1.115). Catalysed by homogentisate phytyltransferase / homogentisate geranylgeranyltransferase: alr3448.
2. 2-Methyl-6-phytylquinol <=> 2,3-Dimethyl-5-phytylquinol. 2-Methyl-6-phytylquinol + S-Adenosyl-L-methionine <=> 2,3-Dimethyl-5-phytylquinol + S-Adenosyl-L-homocysteine (R07501, EC 2.1.1.295). Catalysed by MPBQ/MSBQ methyltransferase: all2121.
3. 2,3-Dimethyl-5-phytylquinol <=> gamma-Tocopherol (R07502, EC 5.5.1.24). Catalysed by tocopherol cyclase: all0245.
4. gamma-Tocopherol <=> alpha-Tocopherol. S-Adenosyl-L-methionine + gamma-Tocopherol <=> S-Adenosyl-L-homocysteine + alpha-Tocopherol (R07236, EC 2.1.1.95). Catalysed by tocopherol O-methyltransferase: alr1803.
5. From the product of step 1: 2-Methyl-6-phytylquinol <=> delta-Tocopherol (R07503, EC 5.5.1.24). Catalysed by tocopherol cyclase: all0245.
6. delta-Tocopherol <=> beta-Tocopherol. delta-Tocopherol + S-Adenosyl-L-methionine <=> beta-Tocopherol + S-Adenosyl-L-homocysteine (R07504, EC 2.1.1.95). Catalysed by tocopherol O-methyltransferase: alr1803.
7. From the substrate of step 1: Geranylgeranyl diphosphate + Homogentisate <=> 6-Geranylgeranyl-2-methylbenzene-1,4-diol. Geranylgeranyl diphosphate + Homogentisate <=> Diphosphate + 6-Geranylgeranyl-2-methylbenzene-1,4-diol + CO2 (R10708, EC 2.5.1.116). Catalysed by homogentisate phytyltransferase / homogentisate geranylgeranyltransferase: alr3448.
8. 6-Geranylgeranyl-2-methylbenzene-1,4-diol <=> 6-Geranylgeranyl-2,3-dimethylbenzene-1,4-diol. S-Adenosyl-L-methionine + 6-Geranylgeranyl-2-methylbenzene-1,4-diol <=> S-Adenosyl-L-homocysteine + 6-Geranylgeranyl-2,3-dimethylbenzene-1,4-diol (R10710, EC 2.1.1.295). Catalysed by MPBQ/MSBQ methyltransferase: all2121.
9. 6-Geranylgeranyl-2,3-dimethylbenzene-1,4-diol <=> gamma-Tocotrienol. gamma-Tocotrienol <=> 6-Geranylgeranyl-2,3-dimethylbenzene-1,4-diol (R10624, EC 5.5.1.24). Catalysed by tocopherol cyclase: all0245.
10. gamma-Tocotrienol <=> alpha-Tocotrienol. S-Adenosyl-L-methionine + gamma-Tocotrienol <=> S-Adenosyl-L-homocysteine + alpha-Tocotrienol (R10491, EC 2.1.1.95). Catalysed by tocopherol O-methyltransferase: alr1803.
11. From the product of step 7: 6-Geranylgeranyl-2-methylbenzene-1,4-diol <=> delta-Tocotrienol. delta-Tocotrienol <=> 6-Geranylgeranyl-2-methylbenzene-1,4-diol (R10623, EC 5.5.1.24). Catalysed by tocopherol cyclase: all0245.
12. delta-Tocotrienol <=> beta-Tocotrienol. S-Adenosyl-L-methionine + delta-Tocotrienol <=> S-Adenosyl-L-homocysteine + beta-Tocotrienol (R10492, EC 2.1.1.95). Catalysed by tocopherol O-methyltransferase: alr1803.

[De novo purine biosynthesis, PRPP + glutamine => IMP (module M00048, complete in this genome)]
1. 5-Phospho-alpha-D-ribose 1-diphosphate + L-Glutamine <=> 5-Phosphoribosylamine. 5-Phosphoribosylamine + Diphosphate + L-Glutamate <=> L-Glutamine + 5-Phospho-alpha-D-ribose 1-diphosphate + H2O (R01072, EC 2.4.2.14). Catalysed by amidophosphoribosyltransferase: all3651.
2. 5-Phosphoribosylamine <=> 5'-Phosphoribosylglycinamide. ATP + 5-Phosphoribosylamine + Glycine <=> ADP + Orthophosphate + 5'-Phosphoribosylglycinamide (R04144, EC 6.3.4.13). Catalysed by phosphoribosylamine---glycine ligase: alr3510.
3. 5'-Phosphoribosylglycinamide <=> 5'-Phosphoribosyl-N-formylglycinamide. 10-Formyltetrahydrofolate + 5'-Phosphoribosylglycinamide <=> Tetrahydrofolate + 5'-Phosphoribosyl-N-formylglycinamide (R04325, EC 2.1.2.2). Catalysed by phosphoribosylglycinamide formyltransferase 1: all0788. Alternatively: Formate + ATP + 5'-Phosphoribosylglycinamide <=> ADP + Orthophosphate + 5'-Phosphoribosyl-N-formylglycinamide (R06974, EC 6.3.1.21). Catalysed by phosphoribosylglycinamide formyltransferase 2: alr1299.
4. 5'-Phosphoribosyl-N-formylglycinamide <=> 2-(Formamido)-N1-(5'-phosphoribosyl)acetamidine. ATP + 5'-Phosphoribosyl-N-formylglycinamide + L-Glutamine + H2O <=> ADP + Orthophosphate + 2-(Formamido)-N1-(5'-phosphoribosyl)acetamidine + L-Glutamate (R04463, EC 6.3.5.3). Catalysed by phosphoribosylformylglycinamidine synthase subunit PurS: asr2474; phosphoribosylformylglycinamidine synthase subunit PurQ / glutaminase: alr2475; phosphoribosylformylglycinamidine synthase subunit PurL: all3652.
5. 2-(Formamido)-N1-(5'-phosphoribosyl)acetamidine <=> Aminoimidazole ribotide. ATP + 2-(Formamido)-N1-(5'-phosphoribosyl)acetamidine <=> ADP + Orthophosphate + Aminoimidazole ribotide (R04208, EC 6.3.3.1). Catalysed by phosphoribosylformylglycinamidine cyclo-ligase: alr3525.
6. Aminoimidazole ribotide <=> 5-Carboxyamino-1-(5-phospho-D-ribosyl)imidazole. ATP + Aminoimidazole ribotide + HCO3- <=> ADP + Orthophosphate + 5-Carboxyamino-1-(5-phospho-D-ribosyl)imidazole (R07404, EC 6.3.4.18). Catalysed by 5-(carboxyamino)imidazole ribonucleotide synthase: alr2742.
7. 5-Carboxyamino-1-(5-phospho-D-ribosyl)imidazole <=> 1-(5-Phospho-D-ribosyl)-5-amino-4-imidazolecarboxylate (R07405, EC 5.4.99.18). Catalysed by 5-(carboxyamino)imidazole ribonucleotide mutase: purK (alr0989).
8. 1-(5-Phospho-D-ribosyl)-5-amino-4-imidazolecarboxylate <=> 1-(5'-Phosphoribosyl)-5-amino-4-(N-succinocarboxamide)-imidazole. ATP + 1-(5-Phospho-D-ribosyl)-5-amino-4-imidazolecarboxylate + L-Aspartate <=> ADP + Orthophosphate + 1-(5'-Phosphoribosyl)-5-amino-4-(N-succinocarboxamide)-imidazole (R04591, EC 6.3.2.6). Catalysed by phosphoribosylaminoimidazole-succinocarboxamide synthase: purC (alr2268).
9. 1-(5'-Phosphoribosyl)-5-amino-4-(N-succinocarboxamide)-imidazole <=> 1-(5'-Phosphoribosyl)-5-amino-4-imidazolecarboxamide. 1-(5'-Phosphoribosyl)-5-amino-4-(N-succinocarboxamide)-imidazole <=> Fumarate + 1-(5'-Phosphoribosyl)-5-amino-4-imidazolecarboxamide (R04559, EC 4.3.2.2). Catalysed by adenylosuccinate lyase: alr3395.
10. 1-(5'-Phosphoribosyl)-5-amino-4-imidazolecarboxamide <=> 1-(5'-Phosphoribosyl)-5-formamido-4-imidazolecarboxamide. 10-Formyltetrahydrofolate + 1-(5'-Phosphoribosyl)-5-amino-4-imidazolecarboxamide <=> Tetrahydrofolate + 1-(5'-Phosphoribosyl)-5-formamido-4-imidazolecarboxamide (R04560, EC 2.1.2.3). Catalysed by phosphoribosylaminoimidazolecarboxamide formyltransferase / IMP cyclohydrolase: purH (all3093).
11. 1-(5'-Phosphoribosyl)-5-formamido-4-imidazolecarboxamide <=> IMP. IMP + H2O <=> 1-(5'-Phosphoribosyl)-5-formamido-4-imidazolecarboxamide (R01127, EC 3.5.4.10). Catalysed by phosphoribosylaminoimidazolecarboxamide formyltransferase / IMP cyclohydrolase: purH.

[Pentose phosphate pathway (Pentose phosphate cycle) (module M00004, complete in this genome)]
1. beta-D-Glucose 6-phosphate <=> D-Glucono-1,5-lactone 6-phosphate. beta-D-Glucose 6-phosphate + NADP+ <=> D-Glucono-1,5-lactone 6-phosphate + NADPH + H+ (R02736, EC 1.1.1.363, 1.1.1.49). Catalysed by glucose-6-phosphate 1-dehydrogenase: zwf (all4019). Alternatively: beta-D-Glucose 6-phosphate + NAD+ <=> D-Glucono-1,5-lactone 6-phosphate + NADH + H+ (R10907, EC 1.1.1.363). Catalysed by glucose-6-phosphate 1-dehydrogenase: zwf.
2. D-Glucono-1,5-lactone 6-phosphate <=> 6-Phospho-D-gluconate. D-Glucono-1,5-lactone 6-phosphate + H2O <=> 6-Phospho-D-gluconate (R02035, EC 3.1.1.31). Catalysed by 6-phosphogluconolactonase: devB (alr1602).
3. 6-Phospho-D-gluconate <=> D-Ribulose 5-phosphate. 6-Phospho-D-gluconate + NADP+ <=> D-Ribulose 5-phosphate + CO2 + NADPH + H+ (R01528, EC 1.1.1.44). Catalysed by 6-phosphogluconate dehydrogenase: alr5275. Alternatively: 6-Phospho-D-gluconate + NAD+ <=> D-Ribulose 5-phosphate + CO2 + NADH + H+ (R10221, EC 1.1.1.343). Catalysed by 6-phosphogluconate dehydrogenase: alr5275.
4. D-Ribulose 5-phosphate <=> D-Xylulose 5-phosphate. Reaction R01529 (alr0782), as in step 13 of module M00165.
5. From the product of step 3: D-Ribulose 5-phosphate <=> D-Ribose 5-phosphate. Reaction R01056 (all0888), as in step 12 of module M00165.
6. D-Ribose 5-phosphate + D-Xylulose 5-phosphate <=> Sedoheptulose 7-phosphate + D-Glyceraldehyde 3-phosphate. Reaction R01641 (all4052, alr3344), as in step 11 of module M00165.
7. Sedoheptulose 7-phosphate + D-Glyceraldehyde 3-phosphate <=> D-Erythrose 4-phosphate + D-Fructose 6-phosphate. Reaction R08575 (tal), as in step 9 of module M00165.
8. D-Erythrose 4-phosphate + D-Xylulose 5-phosphate <=> D-Fructose 6-phosphate + D-Glyceraldehyde 3-phosphate. Reaction R01067 (all4052, alr3344), as in step 7 of module M00165.
9. D-Fructose 6-phosphate <=> alpha-D-Glucose 6-phosphate. alpha-D-Glucose 6-phosphate <=> D-Fructose 6-phosphate (R13199, EC 5.3.1.9). Catalysed by glucose-6-phosphate isomerase: alr1050.
10. alpha-D-Glucose 6-phosphate <=> beta-D-Glucose 6-phosphate (R02739, EC 5.3.1.9). Catalysed by glucose-6-phosphate isomerase: alr1050.

[Glycolysis (Embden-Meyerhof pathway), glucose => pyruvate (module M00001, complete in this genome)]
1. alpha-D-Glucose <=> alpha-D-Glucose 6-phosphate. ATP + alpha-D-Glucose <=> ADP + alpha-D-Glucose 6-phosphate (R01786, EC 2.7.1.2). Catalysed by glucokinase: alr2973; glucokinase: all5002, alr1982. Alternatively: Polyphosphate + alpha-D-Glucose <=> Polyphosphate + alpha-D-Glucose 6-phosphate (R02189, EC 2.7.1.63). Catalysed by polyphosphate glucokinase: all1371.
2. alpha-D-Glucose 6-phosphate <=> D-Fructose 6-phosphate. Reaction R13199 (alr1050), as in step 9 of module M00004.
3. D-Fructose 6-phosphate <=> D-Fructose 1,6-bisphosphate. ATP + D-Fructose 6-phosphate <=> ADP + D-Fructose 1,6-bisphosphate (R00756, EC 2.7.1.11). Catalysed by ATP-dependent phosphofructokinase / diphosphate-dependent phosphofructokinase: all7335, alr1913.
4. D-Fructose 1,6-bisphosphate <=> Glycerone phosphate + D-Glyceraldehyde 3-phosphate. Reaction R01068 (fda, all3735), as in step 5 of module M00165.
5. Glycerone phosphate <=> D-Glyceraldehyde 3-phosphate. Reaction R01015 (alr4385), as in step 4 of module M00165.
6. D-Glyceraldehyde 3-phosphate <=> 3-Phospho-D-glyceroyl phosphate. Reaction R01061 (gap1, gap2), as in step 3 of module M00165. Alternatively: Reaction R01063 (gap2), as in step 3 of module M00165.
7. 3-Phospho-D-glyceroyl phosphate <=> 3-Phospho-D-glycerate. Reaction R01512 (all4131), as in step 2 of module M00165.
8. 3-Phospho-D-glycerate <=> 2-Phospho-D-glycerate. 2-Phospho-D-glycerate <=> 3-Phospho-D-glycerate (R01518, EC 5.4.2.11, 5.4.2.12). Catalysed by 2,3-bisphosphoglycerate-dependent phosphoglycerate mutase: all4237; 2,3-bisphosphoglycerate-independent phosphoglycerate mutase: all4182.
9. 2-Phospho-D-glycerate <=> Phosphoenolpyruvate. 2-Phospho-D-glycerate <=> Phosphoenolpyruvate + H2O (R00658, EC 4.2.1.11). Catalysed by enolase 1/2/3: all3538.
10. Phosphoenolpyruvate <=> Pyruvate. ATP + Pyruvate <=> ADP + Phosphoenolpyruvate (R00200, EC 2.7.1.40). Catalysed by pyruvate kinase: all2564, all4008.

[Lycopene biosynthesis, geranylgeranyl-PP => lycopene (module M00097, complete in this genome)]
1. Geranylgeranyl diphosphate <=> Prephytoene diphosphate. 2 Geranylgeranyl diphosphate <=> Diphosphate + Prephytoene diphosphate (R02065, EC 2.5.1.32). Catalysed by 15-cis-phytoene synthase: pys (alr1833).
2. Prephytoene diphosphate <=> 15-cis-Phytoene. Prephytoene diphosphate <=> Diphosphate + 15-cis-Phytoene (R04218, EC 2.5.1.32). Catalysed by 15-cis-phytoene synthase: pys.
3. 15-cis-Phytoene <=> 15,9'-dicis-Phytofluene. 15-cis-Phytoene + Plastoquinone <=> 15,9'-dicis-Phytofluene + Plastoquinol (R09653, EC 1.3.5.5). Catalysed by 15-cis-phytoene desaturase: pds (alr1832).
4. 15,9'-dicis-Phytofluene <=> 9,15,9'-tricis-zeta-Carotene. 15,9'-dicis-Phytofluene + Plastoquinone <=> 9,15,9'-tricis-zeta-Carotene + Plastoquinol (R09654, EC 1.3.5.5). Catalysed by 15-cis-phytoene desaturase: pds.
5. 9,15,9'-tricis-zeta-Carotene <=> 9,9'-dicis-zeta-Carotene (R09655, EC 5.2.1.12). Catalysed by zeta-carotene isomerase: alr3954.
6. 9,9'-dicis-zeta-Carotene <=> 7,9,9'-tricis-Neurosporene. 9,9'-dicis-zeta-Carotene + Quinone <=> 7,9,9'-tricis-Neurosporene + Hydroquinone (R09656, EC 1.3.5.6). Catalysed by zeta-carotene desaturase: crtQ (all2382).
7. 7,9,9'-tricis-Neurosporene <=> 7,9,7',9'-tetracis-Lycopene. 7,9,9'-tricis-Neurosporene + Quinone <=> 7,9,7',9'-tetracis-Lycopene + Hydroquinone (R09658, EC 1.3.5.6). Catalysed by zeta-carotene desaturase: crtQ.
8. 7,9,7',9'-tetracis-Lycopene <=> Lycopene (R07512, EC 5.2.1.13). Catalysed by prolycopene isomerase: alr2064.
9. From the product of step 2: 15-cis-Phytoene <=> all-trans-Phytofluene. 15-cis-Phytoene + Acceptor <=> all-trans-Phytofluene + Reduced acceptor (R09692, EC 1.3.99.28, 1.3.99.29, 1.3.99.31). Catalysed by phytoene desaturase: all7255.
10. all-trans-Phytofluene <=> all-trans-zeta-Carotene. all-trans-Phytofluene + Acceptor <=> all-trans-zeta-Carotene + Reduced acceptor (R04787, EC 1.3.5.5, 1.3.99.28, 1.3.99.29, 1.3.99.31). Catalysed by 15-cis-phytoene desaturase: pds; phytoene desaturase: all7255.
11. all-trans-zeta-Carotene <=> all-trans-Neurosporene. all-trans-zeta-Carotene + Reduced acceptor + Oxygen <=> all-trans-Neurosporene + 2 H2O + Acceptor (R04798, EC 1.3.5.6, 1.3.99.26, 1.3.99.28, 1.3.99.31). Catalysed by zeta-carotene desaturase: crtQ; phytoene desaturase: all7255.
12. all-trans-Neurosporene <=> Lycopene. all-trans-Neurosporene + Reduced acceptor + Oxygen <=> Lycopene + Acceptor + 2 H2O (R04800, EC 1.3.5.6, 1.3.99.26, 1.3.99.31). Catalysed by zeta-carotene desaturase: crtQ; phytoene desaturase: all7255.

[Heme biosynthesis, plants and bacteria, glutamate => heme (module M00121, complete in this genome)]
1. L-Glutamate <=> L-Glutamyl-tRNA(Glu). tRNA(Glu) + L-Glutamate + ATP <=> L-Glutamyl-tRNA(Glu) + Diphosphate + AMP (R05578, EC 6.1.1.17). Catalysed by glutamyl-tRNA synthetase: gltX (all3205).
2. L-Glutamyl-tRNA(Glu) <=> (S)-4-Amino-5-oxopentanoate. L-Glutamyl-tRNA(Glu) + NADPH + H+ <=> (S)-4-Amino-5-oxopentanoate + tRNA(Glu) + NADP+ (R04109, EC 1.2.1.70). Catalysed by glutamyl-tRNA reductase: hemA (alr1042).
3. (S)-4-Amino-5-oxopentanoate <=> 5-Aminolevulinate. 5-Aminolevulinate <=> (S)-4-Amino-5-oxopentanoate (R02272, EC 5.4.3.8). Catalysed by glutamate-1-semialdehyde 2,1-aminomutase: alr3265.
4. 5-Aminolevulinate <=> Porphobilinogen. 2 5-Aminolevulinate <=> Porphobilinogen + 2 H2O (R00036, EC 4.2.1.24). Catalysed by porphobilinogen synthase: all4725, alr4380.
5. Porphobilinogen <=> Hydroxymethylbilane. 4 Porphobilinogen + H2O <=> Hydroxymethylbilane + 4 Ammonia (R00084, EC 2.5.1.61). Catalysed by hydroxymethylbilane synthase: alr1878.
6. Hydroxymethylbilane <=> Uroporphyrinogen III. Hydroxymethylbilane <=> Uroporphyrinogen III + H2O (R03165, EC 4.2.1.75). Catalysed by uroporphyrinogen-III synthase: hemD (all0287); uroporphyrinogen III methyltransferase / synthase: alr3450.
7. Uroporphyrinogen III <=> Coproporphyrinogen III. Uroporphyrinogen III <=> Coproporphyrinogen III + 4 CO2 (R03197, EC 4.1.1.37). Catalysed by uroporphyrinogen decarboxylase: hemE (all3909).
8. Coproporphyrinogen III <=> Protoporphyrinogen IX. Coproporphyrinogen III + Oxygen <=> Protoporphyrinogen IX + 2 CO2 + 2 H2O (R03220, EC 1.3.3.3). Catalysed by coproporphyrinogen III oxidase: hemF (all0650), all1357. Alternatively: Coproporphyrinogen III + 2 S-Adenosyl-L-methionine <=> Protoporphyrinogen IX + 2 CO2 + 2 L-Methionine + 2 5'-Deoxyadenosine (R06895, EC 1.3.98.3). Catalysed by oxygen-independent coproporphyrinogen III oxidase: alr3126.
9. Protoporphyrinogen IX <=> Protoporphyrin. Protoporphyrinogen IX + 3 Acceptor <=> Protoporphyrin + 3 Reduced acceptor (R12605, EC 1.3.99.-). Catalysed by protoporphyrinogen IX oxidase: alr5217.
10. Protoporphyrin <=> Heme. Protoporphyrin + Fe2+ <=> Heme + 2 H+ (R00310, EC 4.98.1.1). Catalysed by protoporphyrin/coproporphyrin ferrochelatase: alr3751, alr4616.

[Phylloquinone biosynthesis, chorismate (+ phytyl-PP) => phylloquinol (module M00932, complete in this genome)]
1. Chorismate <=> Isochorismate (R01717, EC 5.4.4.2). Catalysed by menaquinone-specific isochorismate synthase: all0032.
2. Isochorismate <=> 2-Succinyl-5-enolpyruvyl-6-hydroxy-3-cyclohexene-1-carboxylate. Isochorismate + 2-Oxoglutarate <=> 2-Succinyl-5-enolpyruvyl-6-hydroxy-3-cyclohexene-1-carboxylate + CO2 (R08165, EC 2.2.1.9). Catalysed by 2-succinyl-5-enolpyruvyl-6-hydroxy-3-cyclohexene-1-carboxylate synthase: menD (alr0312).
3. 2-Succinyl-5-enolpyruvyl-6-hydroxy-3-cyclohexene-1-carboxylate <=> (1R,6R)-6-Hydroxy-2-succinylcyclohexa-2,4-diene-1-carboxylate. 2-Succinyl-5-enolpyruvyl-6-hydroxy-3-cyclohexene-1-carboxylate <=> (1R,6R)-6-Hydroxy-2-succinylcyclohexa-2,4-diene-1-carboxylate + Pyruvate (R08166, EC 4.2.99.20). Catalysed by 2-succinyl-6-hydroxy-2,4-cyclohexadiene-1-carboxylate synthase: all2753.
4. (1R,6R)-6-Hydroxy-2-succinylcyclohexa-2,4-diene-1-carboxylate <=> 2-Succinylbenzoate. 2-Succinylbenzoate + H2O <=> (1R,6R)-6-Hydroxy-2-succinylcyclohexa-2,4-diene-1-carboxylate (R04031, EC 4.2.1.113). Catalysed by o-succinylbenzoate synthase: menC (alr0034).
5. 2-Succinylbenzoate <=> 2-Succinylbenzoyl-CoA. ATP + 2-Succinylbenzoate + CoA <=> AMP + Diphosphate + 2-Succinylbenzoyl-CoA (R04030, EC 6.2.1.26). Catalysed by o-succinylbenzoate---CoA ligase: menE (alr0035).
6. 2-Succinylbenzoyl-CoA <=> 1,4-Dihydroxy-2-naphthoyl-CoA. 2-Succinylbenzoyl-CoA <=> 1,4-Dihydroxy-2-naphthoyl-CoA + H2O (R07263, EC 4.1.3.36). Catalysed by naphthoate synthase: all2347.
7. 1,4-Dihydroxy-2-naphthoyl-CoA <=> 1,4-Dihydroxy-2-naphthoate. 1,4-Dihydroxy-2-naphthoyl-CoA + H2O <=> 1,4-Dihydroxy-2-naphthoate + CoA (R07262, EC 3.1.2.28). Catalysed by 1,4-dihydroxy-2-naphthoyl-CoA hydrolase: alr2465.
8. 1,4-Dihydroxy-2-naphthoate <=> 2-Carboxy-1,4-naphthoquinone. Reaction R12254. No gene is listed for this step.
9. 2-Carboxy-1,4-naphthoquinone + Phytyl diphosphate <=> 2-Phytyl-1,4-naphthoquinone. Phytyl diphosphate + 2-Carboxy-1,4-naphthoquinone <=> 2-Phytyl-1,4-naphthoquinone + Diphosphate + CO2 (R12255, EC 2.5.1.130). Catalysed by 2-carboxy-1,4-naphthoquinone phytyltransferase: menA (alr0033).
10. 2-Phytyl-1,4-naphthoquinone <=> Demethylphylloquinol. 2-Phytyl-1,4-naphthoquinone + NADPH + H+ <=> Demethylphylloquinol + NADP+ (R11061, EC 1.6.5.12). Catalysed by demethylphylloquinone reductase: alr4094.
11. Demethylphylloquinol <=> Phylloquinol. Demethylphylloquinol + S-Adenosyl-L-methionine <=> Phylloquinol + S-Adenosyl-L-homocysteine (R04994, EC 2.1.1.329). Catalysed by demethylphylloquinol methyltransferase: alr5252.

[C5 isoprenoid biosynthesis, non-mevalonate pathway (module M00096, complete in this genome)]
1. D-Glyceraldehyde 3-phosphate + Pyruvate <=> 1-Deoxy-D-xylulose 5-phosphate. Pyruvate + D-Glyceraldehyde 3-phosphate <=> 1-Deoxy-D-xylulose 5-phosphate + CO2 (R05636, EC 2.2.1.7). Catalysed by 1-deoxy-D-xylulose-5-phosphate synthase: alr0599.
2. 1-Deoxy-D-xylulose 5-phosphate <=> 2-C-Methyl-D-erythritol 4-phosphate. 2-C-Methyl-D-erythritol 4-phosphate + NADP+ <=> 1-Deoxy-D-xylulose 5-phosphate + NADPH + H+ (R05688, EC 1.1.1.267). Catalysed by 1-deoxy-D-xylulose-5-phosphate reductoisomerase: alr4351.
3. 2-C-Methyl-D-erythritol 4-phosphate <=> 4-(Cytidine 5'-diphospho)-2-C-methyl-D-erythritol. 2-C-Methyl-D-erythritol 4-phosphate + CTP <=> 4-(Cytidine 5'-diphospho)-2-C-methyl-D-erythritol + Diphosphate (R05633, EC 2.7.7.60). Catalysed by 2-C-methyl-D-erythritol 4-phosphate cytidylyltransferase: all5167.
4. 4-(Cytidine 5'-diphospho)-2-C-methyl-D-erythritol <=> 2-Phospho-4-(cytidine 5'-diphospho)-2-C-methyl-D-erythritol. 4-(Cytidine 5'-diphospho)-2-C-methyl-D-erythritol + ATP <=> 2-Phospho-4-(cytidine 5'-diphospho)-2-C-methyl-D-erythritol + ADP (R05634, EC 2.7.1.148). Catalysed by 4-diphosphocytidyl-2-C-methyl-D-erythritol kinase: alr3230.
5. 2-Phospho-4-(cytidine 5'-diphospho)-2-C-methyl-D-erythritol <=> 2-C-Methyl-D-erythritol 2,4-cyclodiphosphate. 2-Phospho-4-(cytidine 5'-diphospho)-2-C-methyl-D-erythritol <=> 2-C-Methyl-D-erythritol 2,4-cyclodiphosphate + CMP (R05637, EC 4.6.1.12). Catalysed by 2-C-methyl-D-erythritol 2,4-cyclodiphosphate synthase: alr3883.
6. 2-C-Methyl-D-erythritol 2,4-cyclodiphosphate <=> 1-Hydroxy-2-methyl-2-butenyl 4-diphosphate. 2-C-Methyl-D-erythritol 2,4-cyclodiphosphate + 2 Reduced ferredoxin <=> 1-Hydroxy-2-methyl-2-butenyl 4-diphosphate + H2O + 2 Oxidized ferredoxin (R08689, EC 1.17.7.1). Catalysed by (E)-4-hydroxy-3-methylbut-2-enyl-diphosphate synthase: all2501. Alternatively: 1-Hydroxy-2-methyl-2-butenyl 4-diphosphate + H2O + Oxidized flavodoxin <=> 2-C-Methyl-D-erythritol 2,4-cyclodiphosphate + Reduced flavodoxin (R10859, EC 1.17.7.3). Catalysed by (E)-4-hydroxy-3-methylbut-2-enyl-diphosphate synthase: all2501.
7. 1-Hydroxy-2-methyl-2-butenyl 4-diphosphate <=> Isopentenyl diphosphate. 1-Hydroxy-2-methyl-2-butenyl 4-diphosphate + 2 Reduced ferredoxin + 2 H+ <=> Isopentenyl diphosphate + 2 Oxidized ferredoxin + H2O (R05884, EC 1.17.7.4). Catalysed by 4-hydroxy-3-methylbut-2-en-1-yl diphosphate reductase: all0985.
8. Isopentenyl diphosphate <=> Dimethylallyl diphosphate (R01123, EC 5.3.3.2). Catalysed by isopentenyl-diphosphate Delta-isomerase: all4591.

[Lysine biosynthesis, DAP aminotransferase pathway, aspartate => lysine (module M00527, complete in this genome)]
1. L-Aspartate <=> 4-Phospho-L-aspartate. ATP + L-Aspartate <=> ADP + 4-Phospho-L-aspartate (R00480, EC 2.7.2.4). Catalysed by aspartate kinase: alr3644.
2. 4-Phospho-L-aspartate <=> L-Aspartate 4-semialdehyde. L-Aspartate 4-semialdehyde + Orthophosphate + NADP+ <=> 4-Phospho-L-aspartate + NADPH + H+ (R02291, EC 1.2.1.11). Catalysed by aspartate-semialdehyde dehydrogenase: all3680.
3. L-Aspartate 4-semialdehyde <=> (2S,4S)-4-Hydroxy-2,3,4,5-tetrahydrodipicolinate. L-Aspartate 4-semialdehyde + Pyruvate <=> (2S,4S)-4-Hydroxy-2,3,4,5-tetrahydrodipicolinate + H2O (R10147, EC 4.3.3.7). Catalysed by 4-hydroxy-tetrahydrodipicolinate synthase: all3679.
